One subsystem of GCF_964063445.1_Pediococcus_parvulus_IOEB-8801_protein_gapfilled_noO2_appliedMedium (Shinzen31/models_gapfilled), a genome-scale metabolic model of an organism or community that the file does not name: 11 reactions and 11 genes.
The model file names no subsystems; reactions are grouped by the subsystem or pathway that their identifiers have in BiGG, VMH, KEGG or MetaCyc, so a group may be only a fragment of its pathway.

1. 6-Phospho-D-glucono-1,5-lactone lactonohydrolase, EC 3.1.1.31
   6-phospho-D-glucono-1-5-lactone + H2O -> H+ + 6-Phospho-D-gluconate  (cytosol)
   Genes: WP_068805439.1

2. 6-Phospho-D-gluconate:NADP+ 2-oxidoreductase (decarboxylating), EC 1.1.1.351, 1.1.1.44
   6-Phospho-D-gluconate + NADP -> D-Ribulose5-phosphate + NADPH + CO2  (cytosol)
   Genes: WP_057783128.1

3. D-Ribulose-5-phosphate 3-epimerase, EC 5.1.3.1
   D-Ribulose5-phosphate <-> D-Xylulose5-phosphate  (cytosol)
   Genes: WP_068807344.1 or WP_367365801.1

4. D-Xylulose 5-phosphate D-glyceraldehyde-3-phosphate-lyase (adding phosphate; acetyl-phosphate-forming), EC 4.1.2.22, 4.1.2.9
   D-Xylulose5-phosphate + Phosphate -> Acetylphosphate + H2O + Glyceraldehyde3-phosphate  (cytosol)
   Genes: WP_367371112.1

5. D-ribose-5-phosphate aldose-ketose-isomerase, EC 5.3.1.6
   ribose-5-phosphate <-> D-Ribulose5-phosphate  (cytosol)
   Genes: WP_057784531.1

6. beta-D-Glucose:NAD+ 1-oxoreductase, EC 1.1.1.118, 1.1.1.47
   beta-D-Glucose + NAD <-> Gluconolactone + NADH + H+  (cytosol)
   Genes: WP_068807496.1

7. beta-D-Glucose:NADP+ 1-oxoreductase, EC 1.1.1.119, 1.1.1.47
   NADP + beta-D-Glucose <-> NADPH + H+ + Gluconolactone  (cytosol)
   Genes: WP_068807496.1

8. ATP:D-ribose 5-phosphotransferase, EC 2.7.1.15
   ATP + D-Ribose -> ADP + H+ + ribose-5-phosphate  (cytosol)
   Genes: WP_367371173.1

9. ATP:D-ribose-5-phosphate diphosphotransferase, EC 2.7.6.1
   ribose-5-phosphate + ATP <-> AMP + H+ + PRPP  (cytosol)
   Genes: WP_367371308.1 or WP_367370931.1

10. ATP:D-Gluconate 6-phosphotransferase, EC 2.7.1.12
   GLCN + ATP -> ADP + H+ + 6-Phospho-D-gluconate  (cytosol)
   Genes: WP_068808324.1

11. Deoxyribokinase, EC 2.7.1.15
   deoxyribose-5-phosphate + ADP + H+ <-> Thyminose + ATP  (cytosol)
   Genes: WP_367371173.1

Genes: WP_057783128.1, WP_367371112.1, WP_068805439.1, WP_367371308.1, WP_367370931.1, WP_068807344.1, WP_367365801.1, WP_057784531.1, WP_068807496.1, WP_367371173.1, WP_068808324.1

Subsystem: Pentose phosphate pathway